Glycolysis / Gluconeogenesis in Oxalobacter formigenes HC 1
Subsystem of EMBL GEMs Oxalobacter formigenes HC 1, a genome-scale metabolic model of Oxalobacter formigenes HC 1. It holds 20 reactions and 26 genes.
The model file names no subsystems; reactions are grouped by the subsystem or pathway that their identifiers have in BiGG, VMH, KEGG or MetaCyc, so a group may be only a fragment of its pathway.

reaction | equation | compartment | EC | gene rule | PMID
Alcohol dehydrogenase (ethanol, NADP) | Ethanol + NADP+ <-> Acetaldehyde + H+ + NADPH | cytosol | 1.1.1.1, 1.1.1.184, 1.1.1.2 | BRW83_RS07175 [WP_005880496_1] or BRW83_RS06650 [WP_036602875_1] or BRW83_RS06595 [WP_036603745_1] | -
Enolase | D-Glycerate 2-phosphate <-> H2O + Phosphoenolpyruvate | cytosol | 4.2.1.11 | eno [WP_005880678_1] | -
Pyruvate kinase | ADP + H+ + Phosphoenolpyruvate -> ATP + Pyruvate | cytosol | 2.7.1.40 | WP_005879474.1 or pyk [WP_005882097_1] | -
L-lactate dehydrogenase | L-Lactate + NAD+ <-> H+ + NADH + Pyruvate | cytosol | 1.1.1.27 | - | -
Pyruvate dehydrogenase | CoA + NAD+ + Pyruvate -> Acetyl-CoA + CO2 + NADH | cytosol | 2.3.1.12 | (lpdA [WP_005879885_1] and aceF [WP_005881874_1] and aceE [WP_005881876_1]) or (WP_005881872.1 and aceF [WP_005881874_1] and aceE [WP_005881876_1]) | -
Phosphoenolpyruvate synthase | ATP + H2O + Pyruvate -> AMP + 2 H+ + Phosphoenolpyruvate + Phosphate | cytosol | 2.7.9.2 | ppsA [WP_005879603_1] | -
Fructose-bisphosphate aldolase | D-Fructose 1,6-bisphosphate <-> Dihydroxyacetone phosphate + Glyceraldehyde 3-phosphate | cytosol | 4.1.2.13 | fba [WP_005881140_1] | -
Triose-phosphate isomerase | Dihydroxyacetone phosphate <-> Glyceraldehyde 3-phosphate | cytosol | 5.3.1.1 | tpiA [WP_005881431_1] | -
Glyceraldehyde-3-phosphate dehydrogenase | Glyceraldehyde 3-phosphate + NAD+ + Phosphate <-> 3-Phospho-D-glyceroyl phosphate + H+ + NADH | cytosol | 1.2.1.59 | gap [WP_005882458_1] | -
Phosphoglycerate kinase | 3-Phospho-D-glycerate + ATP <-> 3-Phospho-D-glyceroyl phosphate + ADP | cytosol | 2.7.2.3 | BRW83_RS04685 [WP_005881141_1] | -
Fructose-bisphosphatase | D-Fructose 1,6-bisphosphate + H2O -> D-Fructose 6-phosphate + Phosphate | cytosol | 3.1.3.11 | BRW83_RS04445 [WP_005881206_1] | -
Glucose-6-phosphate isomerase | D-Glucose 6-phosphate <-> D-Fructose 6-phosphate | cytosol | 5.3.1.9 | pgi [WP_005879416_1] | -
Hexokinase (D-glucose:ATP) | ATP + D-Glucose -> ADP + D-Glucose 6-phosphate + H+ | cytosol | 2.7.1.2 | BRW83_RS10360 [WP_005879542_1] | -
Phosphoglycerate mutase | D-Glycerate 2-phosphate <-> 3-Phospho-D-glycerate | cytosol | 5.4.2.12 | BRW83_RS07710 [WP_005880308_1] or gpmA [WP_005882005_1] | -
1,4-alpha-glucan branching enzyme (glycogen -> bglycogen) | Glycogen -> Branching glycogen | cytosol | 2.4.1.18 | glgB [WP_005881506_1] | -
Glycogen phosphorylase | Branching glycogen + Phosphate -> D-Glucose 1-phosphate | cytosol | 2.4.1.1 | BRW83_RS03480 [WP_005881501_1] | -
Glucose-1-phosphate adenylyltransferase | ATP + D-Glucose 1-phosphate + H+ -> ADPglucose + Diphosphate | cytosol | 2.7.7.27 | galU [WP_005881202_1] or WP_086131819.1 | -
Glycogen synthase (ADPGlc) | ADPglucose -> ADP + Glycogen + H+ | cytosol | 2.4.1.21 | glgA [WP_036603134_1] | -
Glycogen phosphorylase | Glycogen + Phosphate -> D-Glucose 1-phosphate | cytosol | - | BRW83_RS03480 [WP_005881501_1] | -
Glycogen debranching enzyme (bglycogen -> glycogen) | Branching glycogen -> Glycogen | cytosol | 2.4.1.18 | WP_005881505.1 | -